L-lysine biosynthesis II in Methanosphaera stadtmanae DSM 3091
Subsystem of Generated by homology with MetaCyc database (JunGeng/Microbiota-D3), a genome-scale metabolic model of Methanosphaera stadtmanae DSM 3091. It holds 6 reactions and 6 genes.

1. 4-hydroxy-tetrahydrodipicolinate synthase (DIHYDRODIPICSYN-RXN), EC 4.3.3.7
   L-aspartate 4-semialdehyde + pyruvate -> (2S,4S)-4-hydroxy-2,3,4,5-tetrahydrodipicolinate + H+ + H2O  (system)
   Genes: dapA
   Evidence: PMID 20503968

2. 4-hydroxy-tetrahydrodipicolinate reductase (RXN-14014), EC 1.17.1.8
   (2S,4S)-4-hydroxy-2,3,4,5-tetrahydrodipicolinate + NADH-P-OR-NOP + H+ -> (S)-2,3,4,5-tetrahydrodipicolinate + NAD(P)+ + H2O  (system)
   Genes: dapB
   Evidence: PMID 4378965

3. diaminopimelate epimerase (DIAMINOPIMEPIM-RXN), EC 5.1.1.7
   L,L-diaminopimelate <-> meso-diaminopimelate  (system)
   Genes: WP_048059927.1

4. diaminopimelate decarboxylase (DIAMINOPIMDECARB-RXN), EC 4.1.1.20
   meso-diaminopimelate + H+ -> CO2 + L-lysine  (system)
   Genes: lysA

5. aspartate kinase;aspartokinase (ASPARTATEKIN-RXN), EC 2.7.2.4
   ATP + L-aspartate -> ADP + L-aspartyl-4-phosphate  (system)
   Genes: MSP_RS00530

6. aspartate semialdehyde dehydrogenase;aspartate-beta-semialdehyde dehydrogenase;aspartate-semialdehyde dehydrogenase (ASPARTATE-SEMIALDEHYDE-DEHYDROGENASE-RXN), EC 1.2.1.11
   L-aspartate 4-semialdehyde + NADP+ + phosphate <-> L-aspartyl-4-phosphate + NADPH + H+  (system)
   Genes: asd

Genes: dapA, WP_048059927.1, lysA, dapB, MSP_RS00530, asd